Starch and sucrose metabolism in Escherichia coli 0 1288
Subsystem of AGORA2 Escherichia coli 0 1288, a genome-scale metabolic model of Escherichia coli 0 1288, version 2.01. It holds 27 reactions and 36 genes.

1. 1,4-beta-D-Glucan glucohydrolase, EC 3.2.1.21
   cellobiose + H2O => 2 D-glucose  (cytosol)
   Genes: WP_000871517.1
   MetaNetX MNXR6106

2. beta-glucosidase (methyl-alpha-D-glucoside), EC 3.2.1.21
   H2O + alpha-Methyl-D-glucoside <=> D-glucose + methanol  (cytosol)
   Genes: WP_000871517.1
   MetaNetX MNXR94312

3. beta-glucosidase, EC 3.2.1.21
   H2O + beta-Methylglucoside <=> D-glucose + methanol  (cytosol)
   Genes: WP_000871517.1
   MetaNetX MNXR94313

4. Maltose phosphorylase, EC 2.4.1.8
   Maltose + phosphate <=> beta D-Glucose 1-phosphate + D-glucose  (cytosol)
   Genes: BC06_RS15830 and BC06_RS15830
   MetaNetX MNXR93724

5. alpha,alpha-Trehalose:orthophosphate beta-D-glucosyltransferase, EC 2.4.1.64
   phosphate + Trehalose <=> beta D-Glucose 1-phosphate + D-glucose  (cytosol)
   Genes: BC06_RS15830 and BC06_RS15830
   MetaNetX MNXR93767

6. Sucrose:sucrose 1F-beta-D-fructosyltransferase
   2 Sucrose <=> 1F-beta-D-Fructosylsucrose + D-glucose  (cytosol)
   Genes: BC06_RS18085 or WP_001297200.1

7. beta-glucoside kinase, cellobiose kinase
   ATP + cellobiose => 6-Phospho-beta-D-glucosyl-(1,4)-D-glucose + ADP + H+  (cytosol)
   Genes: WP_001116544.1 or BC06_RS17055
   MetaNetX MNXR26477

8. glycogen synthase (ADPGlc), EC 2.4.1.21
   ADP alpha-D-glucoside(2-) => ADP + Glycogen + H+  (cytosol)
   Genes: BC06_RS05500
   MetaNetX MNXR80378

9. glycogen phosphorylase
   Glycogen + phosphate => D-Glucose 1-phosphate  (cytosol)
   Genes: (WP_000081909.1 or BC06_RS05570) or (WP_000993449.1 or BC06_RS05505)
   MetaNetX MNXR93939

10. 3 phospho D glyceroyl phosphate alpha D glucose 1 phosphate 6 phosphotransferase
   3-Phospho-D-glyceroyl phosphate + D-Glucose 1-phosphate => 3-Phospho-D-glycerate + Alpha-D-Glucose 1,6-bisphosphate  (cytosol)
   Genes: BC06_RS02635

11. D Glucose 1 phosphate D glucose 1 phosphate 6 phosphotransferase irreversible
   2 D-Glucose 1-phosphate + H+ => Alpha-D-Glucose 1,6-bisphosphate + D-glucose  (cytosol)
   Genes: WP_001296796.1

12. Maltodextrin phosphorylase (maltopentaose), EC 2.4.1.1
   maltopentaose + phosphate <=> D-Glucose 1-phosphate + Maltotetraose  (cytosol)
   Genes: WP_000081909.1 or BC06_RS05570
   MetaNetX MNXR83380

13. Maltodextrin phosphorylase (maltohexaose), EC 2.4.1.1
   Maltohexaose + phosphate <=> D-Glucose 1-phosphate + maltopentaose  (cytosol)
   Genes: WP_000081909.1 or BC06_RS05570
   MetaNetX MNXR39735

14. Maltodextrin phosphorylase (maltoheptaose), EC 2.4.1.1
   maltoheptaose + phosphate <=> D-Glucose 1-phosphate + Maltohexaose  (cytosol)
   Genes: BC06_RS05570 or WP_000081909.1
   MetaNetX MNXR39736

15. Amylomaltase (maltohexaose), EC 2.4.1.25
   Maltose + Maltohexaose => D-glucose + maltoheptaose  (cytosol)
   Genes: BC06_RS05575
   MetaNetX MNXR94166

16. Amylomaltase (maltopentaose), EC 2.4.1.25
   Maltose + maltopentaose => D-glucose + Maltohexaose  (cytosol)
   Genes: BC06_RS05575
   MetaNetX MNXR94165

17. Amylomaltase (maltotetraose), EC 2.4.1.25
   Maltose + Maltotetraose => D-glucose + maltopentaose  (cytosol)
   Genes: BC06_RS05575
   MetaNetX MNXR94164

18. maltose-6-phosphate hydrolase, EC 3.2.1.122
   H2O + Maltose 6-phosphate => D-Glucose 6-phosphate + D-glucose  (cytosol)
   Genes: BC06_RS03785
   MetaNetX MNXR93691

19. alpha,alpha-trehalose-phosphate synthase (UDP-forming), EC 2.4.1.15
   D-Glucose 6-phosphate + UDPglucose => H+ + alpha,alpha-Trehalose 6-phosphate + UDP  (cytosol)
   Genes: BC06_RS12845
   MetaNetX MNXR69996

20. trehalose-6-phosphate hydrolase, EC 3.2.1.93
   H2O + alpha,alpha-Trehalose 6-phosphate => D-Glucose 6-phosphate + D-glucose  (cytosol)
   Genes: BC06_RS00975
   MetaNetX MNXR93690

21. trehalose-phosphatase, EC 3.1.3.12
   H2O + alpha,alpha-Trehalose 6-phosphate => phosphate + Trehalose  (cytosol)
   Genes: BC06_RS12840 or WP_001295645.1
   MetaNetX MNXR5121

22. maltose trehalose isomerase, EC 5.4.99.16
   Trehalose <=> Maltose  (cytosol)
   Genes: BC06_RS08015 or WP_000064247.1
   MetaNetX MNXR3648

23. Amylomaltase (maltotriose), EC 2.4.1.25
   Maltose + maltotriose => D-glucose + Maltotetraose  (cytosol)
   Genes: BC06_RS05575
   MetaNetX MNXR94163

24. Alpha-Glucosidase, EC 3.2.1.20
   H2O + Maltose => 2 D-glucose  (cytosol)
   Genes: (WP_000695476.1 or WP_000380839.1) or BC06_RS20430 or (BC06_RS13520 or WP_000648992.1 or WP_000281531.1 or BC06_RS18815)
   KEGG R00028; MetaNetX MNXR101350

25. maltose O-acetyltransferase, EC 2.3.1.79
   Acetyl-CoA + Maltose <=> Acetyl-maltose + CoA  (cytosol)
   Genes: BC06_RS20140 or WP_000102564.1
   MetaNetX MNXR3392

26. Alpha, Alpha-Trehalase, EC 3.2.1.28
   H2O + Trehalose => 2 D-glucose  (cytosol)
   Genes: (WP_000934218.1 or BC06_RS16650) or BC06_RS04880 or (WP_000945924.1 or BC06_RS14700)
   KEGG R06103; MetaNetX MNXR95163

27. UDPglucose Pyrophosphohydrolase, EC 3.6.1.45, 3.6.1.8, 3.6.1.9
   H2O + UDPglucose => D-Glucose 1-phosphate + 2 H+ + UMP  (cytosol)
   Genes: BC06_RS20035
   KEGG R00287; MetaNetX MNXR105070

Genes: BC06_RS05575, WP_000871517.1, WP_001116544.1, BC06_RS17055, BC06_RS02635, WP_001296796.1, WP_000081909.1, BC06_RS05570, WP_000993449.1, BC06_RS05505, BC06_RS05500, WP_000695476.1, WP_000380839.1, BC06_RS20430, BC06_RS13520, WP_000648992.1, WP_000281531.1, BC06_RS18815, BC06_RS03785, BC06_RS20140, WP_000102564.1, BC06_RS15830, BC06_RS08015, WP_000064247.1, BC06_RS18085, WP_001297200.1, BC06_RS00975, BC06_RS12840, WP_001295645.1, BC06_RS12845, WP_000934218.1, BC06_RS16650, BC06_RS04880, WP_000945924.1, BC06_RS14700, BC06_RS20035